Lactobacillus rhamnosus strain ASCC 3016 (Tjmoutinho/Lactobacillus): Porphyrin and chlorophyll metabolism
Organism: Lacticaseibacillus rhamnosus
14 reactions and 3 genes.
The model file names no subsystems; reactions are grouped by the subsystem or pathway that their identifiers have in BiGG, VMH, KEGG or MetaCyc, so a group may be only a fragment of its pathway.

1. L-Glutamate:tRNA(Glu) ligase (AMP-forming) (rxn06937_c), EC 6.1.1.17, 6.1.1.24
   ATP + L-Glutamate + tRNA-Glu => PPi + AMP + H+ + L-Glutamyl-tRNA-Glu  (cytosol)
   Genes: 47715_._209_._peg_._854

2. Coproporphyrinogen:oxygen oxidoreductase(decarboxylating) (rxn02303_c), EC 1.3.3.3
   O2 + 2 H+ + CoproporphyrinogenIII <=> 2 H2O + 2 CO2 + ProtoporphyrinogenIX  (cytosol)
   Genes: 47715_._209_._peg_._788

3. protoheme ferro-lyase (protoporphyrin-forming) (rxn00224_c), EC 4.99.1.1
   Protoporphyrin + Fe2+ <=> Heme + 2 H+  (cytosol)
   Genes: 47715_._209_._peg_._1188

4. Protoporphyrinogen-IX:oxygen oxidoreductase (rxn02304_c), EC 1.3.3.4
   6 H2O + 2 Protoporphyrin => 3 O2 + 2 ProtoporphyrinogenIX  (cytosol)

5. Nicotinate-nucleotide:dimethylbenzimidazole phospho-D-ribosyltransferase (rxn02897_c), EC 2.4.2.21
   Nicotinate ribonucleotide + Dimethylbenzimidazole => H+ + Niacin + alpha-Ribazole 5'-phosphate  (cytosol)

6. alpha-ribazole 5-phosphate phosphatase (rxn03150_c), EC 3.1.3.73
   H2O + alpha-Ribazole 5'-phosphate => Phosphate + alpha-Ribazole  (cytosol)

7. Adenosylcobalamin 5'-phosphate synthase (rxn03538_c), EC 2.7.8.26
   alpha-Ribazole + Adenosylcobinamide-GDP => H+ + GMP + Calomide  (cytosol)

8. Uroporphyrinogen-III carboxy-lyase (rxn02288_c), EC 4.1.1.37
   4 CO2 + CoproporphyrinogenIII => 4 H+ + UroporphyrinogenIII  (cytosol)

9. S-Adenosyl-L-methionine:uroporphyrin-III C-methyltransferase (rxn02287_c), EC 2.1.1.107
   2 S-Adenosyl-L-methionine + UroporphyrinogenIII => 2 S-Adenosyl-homocysteine + H+ + Precorrin 2  (cytosol)

10. S-Adenosyl-L-methionine:uroporphyrin-III C-methyltransferase (rxn02774_c), EC 1.3.1.76
   NAD + Precorrin 2 => NADH + 2 H+ + Sirohydrochlorin  (cytosol)

11. S-Adenosyl-L-methionine:uroporphyrin-III C-methyltransferase (rxn02056_c), EC 4.99.1.4
   Sirohydrochlorin + Fe2+ => 2 H+ + Siroheme  (cytosol)

12. ATP:cobinamide Cobeta-adenosyltransferase (rxn05029_c), EC 2.5.1.17
   ATP + H+ + Cobinamide => Triphosphate + Adenosyl cobinamide  (cytosol)

13. rxn04413 (rxn04413_c), EC 2.7.1.156
   GTP + Adenosyl cobinamide => GDP + H+ + Adenosyl cobinamide phosphate  (cytosol)

14. Adenosyl cobinamide phosphate guanyltransferase (rxn03537_c), EC 2.7.7.62
   GTP + Adenosyl cobinamide phosphate => PPi + H+ + Adenosylcobinamide-GDP  (cytosol)